Glycolysis / Gluconeogenesis in an organism or community that the file does not name
Subsystem of Ochrobactrum_A_rhizosphaerae_MAG_03_testmultiplegenomes (TheMEMOLab/SalmonMicrobialGenomeAtlas_SMGA), a genome-scale metabolic model of an organism or community that the file does not name. It holds 16 reactions and 23 genes.
The model file names no subsystems; reactions are grouped by the subsystem or pathway that their identifiers have in BiGG, VMH, KEGG or MetaCyc, so a group may be only a fragment of its pathway.

- ATP + Oxaloacetate -> ADP + CO2 + Phosphoenolpyruvate in the cytosol. ATP oxaloacetate carboxy lyase transphosphorylatingphosphoenolpyruvate forming (EC 4.1.1.49), encoded by Ochrobactrum_A_rhizosphaerae_MAG_03__testmultiplegenomes.RAST.CDS.3112.
- H+ + ADP + Phosphoenolpyruvate -> ATP + Pyruvate in the cytosol. ATP pyruvate 2 O phosphotransferase (EC 2.7.1.40), encoded by Ochrobactrum_A_rhizosphaerae_MAG_03__testmultiplegenomes.RAST.CDS.2181.
- H+ + Thiamine diphosphate + Pyruvate -> CO2 + Hydroxy ethyl Thiamin diphosphate in the cytosol. pyruvate thiamin diphosphate acetaldehydetransferase decarboxylating (EC 1.2.4.1, 2.2.1.6, 4.1.1.1), encoded by (Ochrobactrum_A_rhizosphaerae_MAG_03__testmultiplegenomes.RAST.CDS.2634 and Ochrobactrum_A_rhizosphaerae_MAG_03__testmultiplegenomes.RAST.CDS.2635) or (Ochrobactrum_A_rhizosphaerae_MAG_03__testmultiplegenomes.RAST.CDS.878 and Ochrobactrum_A_rhizosphaerae_MAG_03__testmultiplegenomes.RAST.CDS.877).
- Hydroxy ethyl Thiamin diphosphate + Lipoamide -> Thiamine diphosphate + S-Acetyldihydrolipoamide in the cytosol. R03270 (EC 1.2.4.1), encoded by Ochrobactrum_A_rhizosphaerae_MAG_03__testmultiplegenomes.RAST.CDS.877 and Ochrobactrum_A_rhizosphaerae_MAG_03__testmultiplegenomes.RAST.CDS.878.
- CoA + S-Acetyldihydrolipoamide -> Acetyl-CoA + Dihydrolipoamide in the cytosol. acetyl CoA enzyme N6 dihydrolipoyllysine S acetyltransferase (EC 2.3.1.12), encoded by Ochrobactrum_A_rhizosphaerae_MAG_03__testmultiplegenomes.RAST.CDS.879.
- D-Glycerate 2-phosphate -> H2O + Phosphoenolpyruvate in the cytosol. 2 phospho D glycerate hydro lyase phosphoenolpyruvate forming (EC 4.2.1.11), encoded by unknown gene.
- NAD+ + Ethanol <-> H+ + NADH + Acetaldehyde in the cytosol. ethanol NAD plus oxidoreductase (EC 1.1.1.1, 1.1.1.71), encoded by (Ochrobactrum_A_rhizosphaerae_MAG_03__testmultiplegenomes.RAST.CDS.2607 or Ochrobactrum_A_rhizosphaerae_MAG_03__testmultiplegenomes.RAST.CDS.456) or Ochrobactrum_A_rhizosphaerae_MAG_03__testmultiplegenomes.RAST.CDS.215.
- H2O + NAD+ + Acetaldehyde -> 2 H+ + NADH + Acetate in the cytosol. Acetaldehyde NAD plus oxidoreductase (EC 1.2.1.3, 1.2.1.5), encoded by Ochrobactrum_A_rhizosphaerae_MAG_03__testmultiplegenomes.RAST.CDS.827 or Ochrobactrum_A_rhizosphaerae_MAG_03__testmultiplegenomes.RAST.CDS.382 or Ochrobactrum_A_rhizosphaerae_MAG_03__testmultiplegenomes.RAST.CDS.2608.
- ATP + CoA + Acetate -> H+ + Diphosphate + AMP + Acetyl-CoA in the cytosol. Acetate CoA ligase AMP forming (EC 6.2.1.1), encoded by Ochrobactrum_A_rhizosphaerae_MAG_03__testmultiplegenomes.RAST.CDS.478 or Ochrobactrum_A_rhizosphaerae_MAG_03__testmultiplegenomes.RAST.CDS.2166.
- D-Glucose 1-phosphate <-> D-Glucose 6-phosphate in the cytosol. alpha D Glucose 1 phosphate 1 6 phosphomutase (EC 5.4.2.2, 5.4.2.5), encoded by Ochrobactrum_A_rhizosphaerae_MAG_03__testmultiplegenomes.RAST.CDS.508.
- D-Glycerate 2-phosphate <-> 3-Phospho-D-glycerate in the cytosol. 2 Phospho D glycerate 2 3 phosphomutase (EC 5.4.2.1, 5.4.2.11, 5.4.2.12), encoded by Ochrobactrum_A_rhizosphaerae_MAG_03__testmultiplegenomes.RAST.CDS.832.
- ATP + 3-Phospho-D-glycerate <-> ADP + 3-Phospho-D-glyceroyl phosphate in the cytosol. ATP 3 phospho D glycerate 1 phosphotransferase (EC 2.7.2.3), encoded by Ochrobactrum_A_rhizosphaerae_MAG_03__testmultiplegenomes.RAST.CDS.967 or Ochrobactrum_A_rhizosphaerae_MAG_03__testmultiplegenomes.RAST.CDS.2161.
- Phosphate + NAD+ + Glyceraldehyde 3-phosphate <-> H+ + NADH + 3-Phospho-D-glyceroyl phosphate in the cytosol. D glyceraldehyde 3 phosphate NAD plus oxidoreductase phosphorylating (EC 1.2.1.12, 1.2.1.59), encoded by Ochrobactrum_A_rhizosphaerae_MAG_03__testmultiplegenomes.RAST.CDS.969.
- H+ + NADPH + 3-Phospho-D-glyceroyl phosphate -> Phosphate + NADP+ + Glyceraldehyde 3-phosphate in the cytosol. D glyceraldehyde 3 phosphate NADP plus oxidoreductase phosphorylating (EC 1.2.1.13, 1.2.1.59), encoded by Ochrobactrum_A_rhizosphaerae_MAG_03__testmultiplegenomes.RAST.CDS.969.
- D-Glucose <-> glc_bD in the cytosol. D glucose 1 epimerase (EC 5.1.3.3), encoded by Ochrobactrum_A_rhizosphaerae_MAG_03__testmultiplegenomes.RAST.CDS.743.
- Beta D glucose 6 phosphate <-> D-Fructose 6-phosphate in the cytosol. beta D Glucose 6 phosphate ketol isomerase (EC 5.3.1.9), encoded by Ochrobactrum_A_rhizosphaerae_MAG_03__testmultiplegenomes.RAST.CDS.1202 or Ochrobactrum_A_rhizosphaerae_MAG_03__testmultiplegenomes.RAST.CDS.314.

Genes: Ochrobactrum_A_rhizosphaerae_MAG_03__testmultiplegenomes.RAST.CDS.2634, Ochrobactrum_A_rhizosphaerae_MAG_03__testmultiplegenomes.RAST.CDS.2635, Ochrobactrum_A_rhizosphaerae_MAG_03__testmultiplegenomes.RAST.CDS.878, Ochrobactrum_A_rhizosphaerae_MAG_03__testmultiplegenomes.RAST.CDS.877, Ochrobactrum_A_rhizosphaerae_MAG_03__testmultiplegenomes.RAST.CDS.2181, Ochrobactrum_A_rhizosphaerae_MAG_03__testmultiplegenomes.RAST.CDS.478, Ochrobactrum_A_rhizosphaerae_MAG_03__testmultiplegenomes.RAST.CDS.2166, Ochrobactrum_A_rhizosphaerae_MAG_03__testmultiplegenomes.RAST.CDS.3112, Ochrobactrum_A_rhizosphaerae_MAG_03__testmultiplegenomes.RAST.CDS.827, Ochrobactrum_A_rhizosphaerae_MAG_03__testmultiplegenomes.RAST.CDS.382, Ochrobactrum_A_rhizosphaerae_MAG_03__testmultiplegenomes.RAST.CDS.2608, Ochrobactrum_A_rhizosphaerae_MAG_03__testmultiplegenomes.RAST.CDS.2607, Ochrobactrum_A_rhizosphaerae_MAG_03__testmultiplegenomes.RAST.CDS.456, Ochrobactrum_A_rhizosphaerae_MAG_03__testmultiplegenomes.RAST.CDS.215, Ochrobactrum_A_rhizosphaerae_MAG_03__testmultiplegenomes.RAST.CDS.508, Ochrobactrum_A_rhizosphaerae_MAG_03__testmultiplegenomes.RAST.CDS.969, Ochrobactrum_A_rhizosphaerae_MAG_03__testmultiplegenomes.RAST.CDS.967, Ochrobactrum_A_rhizosphaerae_MAG_03__testmultiplegenomes.RAST.CDS.2161, Ochrobactrum_A_rhizosphaerae_MAG_03__testmultiplegenomes.RAST.CDS.832, Ochrobactrum_A_rhizosphaerae_MAG_03__testmultiplegenomes.RAST.CDS.743, Ochrobactrum_A_rhizosphaerae_MAG_03__testmultiplegenomes.RAST.CDS.879, Ochrobactrum_A_rhizosphaerae_MAG_03__testmultiplegenomes.RAST.CDS.1202, Ochrobactrum_A_rhizosphaerae_MAG_03__testmultiplegenomes.RAST.CDS.314